AGORA2 Pseudomonas stutzeri NF13: Inositol phosphate metabolism
Organism: Pseudomonas stutzeri NF13
3 reactions and 2 genes.
Reactions are grouped by the subsystem they have in other AGORA2 strains.

- Water + 1D-myo-inositol 1-phosphate(2-) -> myo-inositol + hydrogenphosphate in the cytoplasm. Myo-Inositol 1-Phosphatase (EC 3.1.3.25), encoded by B381_RS05960 or B381_RS02085.
- Water + 1D-myo-inositol 3-phosphate(2-) -> myo-inositol + hydrogenphosphate in the cytoplasm. Myo-Inositol 3-Phosphatase (EC 3.1.3.25), encoded by B381_RS02085 or B381_RS05960.
- Water + 1D-myo-inositol 4-phosphate(2-) -> myo-inositol + hydrogenphosphate in the cytoplasm. Myo-Inositol 4-Phosphatase (EC 3.1.3.25), encoded by B381_RS02085 or B381_RS05960.

Genes: B381_RS05960, B381_RS02085